AraGEM (desmondlun/MOST): coniferyl alcohol))
Organism: Arabidopsis thaliana
3 reactions and 3 genes.

reaction | equation | compartment | EC | gene rule | PMID
4-Coumarate:oxygen oxidoreductase | 4-Coumarate + Oxygen_c → 3,4-Dihydroxy-trans-cinnamate + H2O_c | cytosol | 1.14.18.1 | - | -
S-Adenosyl-L-methionine:3,4-dihydroxy-trans-cinnamate 3-O-methyltransferase | S-Adenosyl-L-methionine + 3,4-Dihydroxy-trans-cinnamate → S-Adenosyl-L-homocysteine + Ferulate | cytosol | 2.1.1.68 | NF | -
Coniferyl aldehyde:NADP+ oxidoreductase (CoA-cinnamoylating) | Feruloyl-CoA + NADPH + H+_c → Coniferyl aldehyde + CoA_c + NADP+ | cytosol | 1.2.1.44 | CCR1 [AT1G15950] or CCR2 [AT1G80820] | -

Genes: NF, CCR1, CCR2